One subsystem of AGORA2 Sarcina nov ERR171266, a genome-scale metabolic model of Sarcina nov ERR171266, version 2.01: 10 reactions and 8 genes.

1. 3,4-Dihydroxy-2-butanone-4-phosphate synthase, EC 4.1.99.12
   D-ribulose 5-phosphate(2-) -> 3,4-dihydroxy-2-butanone 4-phosphate + Formate + H+  (cytosol)
   Genes: ERR171266.contigs.RAST.CDS.1898 and ERR171266.contigs.RAST.CDS.1898
   MetaNetX MNXR26412

2. riboflavin synthase, EC 2.5.1.9
   4-(1-D-Ribitylamino)-5-aminouracil + 3,4-dihydroxy-2-butanone 4-phosphate -> 6,7-Dimethyl-8-(1-D-ribityl)lumazine + 2 H2O + phosphate  (cytosol)
   Genes: ERR171266.contigs.RAST.CDS.1897
   MetaNetX MNXR82301

3. riboflavin synthase, EC 2.5.1.9
   2 6,7-Dimethyl-8-(1-D-ribityl)lumazine -> 4-(1-D-Ribitylamino)-5-aminouracil + Riboflavin  (cytosol)
   Genes: ERR171266.contigs.RAST.CDS.1899
   MetaNetX MNXR84099

4. Riboflavin Kinase, EC 2.7.1.26
   ATP + Riboflavin -> ADP + FMN + H+  (cytosol)
   Genes: ERR171266.contigs.RAST.CDS.2324 and ERR171266.contigs.RAST.CDS.2324
   KEGG R00549; MetaNetX MNXR103429

5. FMN Adenylyltransferase, EC 2.7.7.2
   ATP + FMN + H+ -> FAD + Diphosphate  (cytosol)
   Genes: ERR171266.contigs.RAST.CDS.2324 and ERR171266.contigs.RAST.CDS.2324
   Rhea 17240; KEGG R00161; MetaNetX MNXR95501

6. GTP cyclohydrolase II, EC 3.5.4.25
   GTP + 3 H2O -> 2,5-Diamino-6-hydroxy-4-(5-phosphoribosylamino)-pyrimidine + Formate + 2 H+ + Diphosphate  (cytosol)
   Genes: ERR171266.contigs.RAST.CDS.1898
   MetaNetX MNXR2835

7. diaminohydroxyphosphoribosylaminopyrimidine deaminase, EC 3.5.4.26
   2,5-Diamino-6-hydroxy-4-(5-phosphoribosylamino)-pyrimidine + H2O + H+ -> 5-Amino-6-(5-phosphoribosylamino)uracil + Ammonium  (cytosol)
   Genes: ERR171266.contigs.RAST.CDS.1900 and ERR171266.contigs.RAST.CDS.1900
   MetaNetX MNXR82287

8. 5-amino-6-(5-phosphoribosylamino)uracil reductase, EC 1.1.1.193
   5-Amino-6-(5-phosphoribosylamino)uracil + H+ + NADPH -> 5-Amino-6-(5-phosphoribitylamino)uracil + NADP+  (cytosol)
   Genes: ERR171266.contigs.RAST.CDS.1900
   MetaNetX MNXR745

9. GTP diphosphokinase, EC 2.7.6.5
   ATP + GTP -> AMP + Guanosine 3-diphosphate 5-triphosphate + H+  (cytosol)
   Genes: ERR171266.contigs.RAST.CDS.2888 or ERR171266.contigs.RAST.CDS.486
   MetaNetX MNXR69192

10. 5-Nucleotidase (dTMP), EC 3.1.3.35, 3.1.3.5, 3.1.3.89
   H2O + NMN -> phosphate + N-Ribosylnicotinamide  (cytosol)
   Genes: ERR171266.contigs.RAST.CDS.2258
   MetaNetX MNXR15016

Genes: ERR171266.contigs.RAST.CDS.1900, ERR171266.contigs.RAST.CDS.1898, ERR171266.contigs.RAST.CDS.2324, ERR171266.contigs.RAST.CDS.2888, ERR171266.contigs.RAST.CDS.486, ERR171266.contigs.RAST.CDS.2258, ERR171266.contigs.RAST.CDS.1897, ERR171266.contigs.RAST.CDS.1899

Subsystem: Vitamin B2 metabolism